blankName (saracardoso/Metabolic_Models): Transport reactions (part 5 of 21)
Organism: Homo sapiens
4034 reactions and 586 genes.

633. Resistance-Nodulation-Cell Division (Rnd) Tcdb:2.A.60.1.2 (MAR02402)
   GSH [cytosol] + HCO3- [cytosol] + 10-HETE [extracellular] -> 10-HETE [cytosol] + GSH [extracellular] + HCO3- [extracellular]
   Genes: SLCO2A1
   Evidence: PMID 11076394, 11076396, 14579113 Closed in the default model.

634. Organic Anion Transporter 5 Utilized Transport (MAR02404)
   10-HETE [extracellular] -> 10-HETE [cytosol]
   Genes: SLC22A10
   Evidence: PMID 11023036, 12739169, 12856180, 12883891, 1554704, 18021224, 4553030, 793184, 8725559, 8781017 Closed in the default model.

635. MAR04862
   Pi [mitochondria] + succinate [cytosol] -> Pi [cytosol] + succinate [mitochondria]
   Genes: SLC25A10
   Evidence: PMID 14598172, 10585886, 4424886, 4441366, 5099217, 8329439

636. MAR06987
   succinate [cytosol] <-> succinate [peroxisome]

637. Transport of Kynurenic Acid (MAR09576)
   AKG [cytosol] + 4-hydroxy-2-quinolinecarboxylic acid [extracellular] -> 4-hydroxy-2-quinolinecarboxylic acid [cytosol] + AKG [extracellular]
   Genes: SLC22A8 or SLC22A6 Closed in the default model.

638. Transport of Kynurenic Acid (MAR09589)
   4-hydroxy-2-quinolinecarboxylic acid [extracellular] <-> 4-hydroxy-2-quinolinecarboxylic acid [cytosol]

639. Transport by Oat1/Oat3 into Extracellular Space (MAR11811)
   AKG [cytosol] + 5-hydroxytryptophol [extracellular] <-> 5-hydroxytryptophol [cytosol] + AKG [extracellular]
   Genes: SLC22A8 or SLC22A6
   Evidence: PMID 14737013

640. Folate Transport by OATP (MAR09885)
   folate [extracellular] + HCO3- [cytosol] -> folate [cytosol] + HCO3- [extracellular]
   Genes: SLCO1A2 or SLCO1B1 Closed in the default model.

641. MAR07685
   hydroxide [extracellular] + THF [cytosol] <-> hydroxide [cytosol] + THF [extracellular]
   Genes: SLC19A1
   Evidence: PMID 9602167

642. MAR07686
   hydroxide [cytosol] + thiamin-P [extracellular] <-> hydroxide [extracellular] + thiamin-P [cytosol]
   Genes: SLC19A1
   Evidence: PMID 9602167

643. MAR07687
   3 hydroxide [extracellular] + thiamin-PPP [cytosol] -> 3 hydroxide [cytosol] + thiamin-PPP [extracellular]
   Genes: SLC19A1
   Evidence: PMID 9602167

644. Hydroxyprogesterone Transport, Antiport (MAR11647)
   20alpha-hydroxy-4-pregnen-3-one [extracellular] + hydroxide [cytosol] <-> 20alpha-hydroxy-4-pregnen-3-one [cytosol] + hydroxide [extracellular]
   Genes: SLC19A1
   Evidence: PMID 17687501

645. MAR07977
   20alpha-hydroxy-4-pregnen-3-one [cytosol] -> 20alpha-hydroxy-4-pregnen-3-one [extracellular] Closed in the default model.

646. Hydroxyprogesterone Transport, Active (MAR11573)
   20alpha-hydroxy-4-pregnen-3-one [extracellular] + ATP [cytosol] + H2O [cytosol] + Na+ [extracellular] -> 20alpha-hydroxy-4-pregnen-3-one [cytosol] + ADP [cytosol] + H+ [cytosol] + Na+ [cytosol] + Pi [cytosol]
   Evidence: PMID 14980004 Closed in the default model.

647. Transport of Trans-4-Coumarate, Extracellular (MAR11756)
   4-coumarate [cytosol] + hydroxide [extracellular] <-> hydroxide [cytosol] + 4-coumarate [extracellular]
   Genes: SLC22A11
   Evidence: PMID 21538853, 17229912

648. Transport by Rfc into Extracellular Space (MAR11805)
   hydroxide [cytosol] + 5,10-methylene-THF [extracellular] <-> 5,10-methylene-THF [cytosol] + hydroxide [extracellular]
   Genes: SLC19A1
   Evidence: PMID 12852262

649. MAR03950
   5,10-methylene-THF [cytosol] <-> 5,10-methylene-THF [mitochondria]

650. Transport by ABCa11 into Extracellular Space (MAR11809)
   5,10-methylene-THF [cytosol] + ATP [cytosol] + H2O [cytosol] -> ADP [cytosol] + H+ [cytosol] + Pi [cytosol] + 5,10-methylene-THF [extracellular]
   Genes: ABCB4 or ABCC2 or ABCC1 or ABCC5 or ABCG2 or ABCC11 or ABCC4
   Evidence: PMID 21568705 Closed in the default model.

651. Transport by Pcet into Extracellular Space (MAR11787)
   H+ [extracellular] + 5,10-methylene-THF [extracellular] -> 5,10-methylene-THF [cytosol] + H+ [cytosol]
   Genes: SLC46A1
   Evidence: PMID 24653705, 23609145 Closed in the default model.

652. Transport by Folr into Extracellular Space (MAR11800), EC 3.6.3.44
   5,10-methylene-THF [extracellular] -> 5,10-methylene-THF [cytosol]
   Genes: FOLR1 or FOLR3 or FOLR2
   Evidence: PMID 21568705 Closed in the default model.

653. Thiamine Monophosphate Transport in via Anion Antiport (MAR01782)
   H2O [cytosol] + thiamin-P [extracellular] <-> H2O [extracellular] + thiamin-P [cytosol]
   Genes: SLC19A1
   Evidence: PMID 10542220, 14770311

654. Thiamine Monophosphate Transport, Mitochondrial (MAR01788)
   H2O [mitochondria] + thiamin-P [cytosol] -> H2O [cytosol] + thiamin-P [mitochondria]
   Evidence: PMID 12014993, 9755848 Closed in the default model.

655. Tetrahydrofolate Transport via Anion Antiport (MAR01780)
   H2O [cytosol] + THF [extracellular] <-> H2O [extracellular] + THF [cytosol]
   Genes: SLC19A1
   Evidence: PMID 11375437, 14770311

656. MAR03952
   THF [cytosol] <-> THF [mitochondria]

657. MAR08134
   THF [cytosol] <-> THF [lysosome]

658. MAR06524
   chloride [extracellular] + Na+ [extracellular] -> chloride [cytosol] + Na+ [cytosol]
   Genes: SLC12A3 Closed in the default model.

659. MAR06525
   chloride [extracellular] + HCO3- [cytosol] -> chloride [cytosol] + HCO3- [extracellular]
   Genes: SLC4A1 or CELSR3 or SLC26A4 or SLC26A3 or SLC4A9 or SLC4A3 or SLC4A2 Closed in the default model.

660. MAR06526
   2 chloride [extracellular] + Na+ [extracellular] + NH4+ [extracellular] -> 2 chloride [cytosol] + Na+ [cytosol] + NH4+ [cytosol]
   Genes: SLC12A2 or SLC12A1

661. MAR06527
   chloride [extracellular] + NH4+ [extracellular] -> chloride [cytosol] + NH4+ [cytosol]
   Genes: SLC12A7 or SLC12A4 or SLC12A6 Closed in the default model.

662. MAR06532
   2 chloride [extracellular] + HCO3- [cytosol] -> 2 chloride [cytosol] + HCO3- [extracellular]
   Genes: SLC4A8 or SLC4A10 or SLC26A6 Closed in the default model.

663. MAR06534
   chloride [extracellular] + 2 HCO3- [cytosol] -> chloride [cytosol] + 2 HCO3- [extracellular]
   Genes: SLC26A8 or SLC26A7 or SLC26A2 or SLC26A9 Closed in the default model.

664. MAR08671
   chloride [extracellular] + 2 iodide [cytosol] -> chloride [cytosol] + 2 iodide [extracellular]
   Genes: SLC26A4

665. MAR06989
   iodide [extracellular] + Na+ [extracellular] -> iodide [cytosol] + Na+ [cytosol]
   Genes: SLC5A5 Closed in the default model.

666. MAR07739
   iodide [cytosol] -> iodide [extracellular]
   Genes: SLC5A8 Closed in the default model.

667. MAR08924
   iodide [extracellular] + 2 Na+ [extracellular] -> iodide [cytosol] + 2 Na+ [cytosol]
   Genes: SLC5A5 Closed in the default model.

668. MAR06990
   iodide [cytosol] <-> iodide [endoplasmic reticulum]

669. MAR09591
   alanine [extracellular] + chloride [extracellular] + 2 Na+ [extracellular] -> alanine [cytosol] + chloride [cytosol] + 2 Na+ [cytosol]
   Genes: SLC6A9 or SLC6A14 Closed in the default model.

670. MAR05458
   alanine [cytosol] + glycine [extracellular] <-> alanine [extracellular] + glycine [cytosol]
   Genes: SLC7A5 or SLC7A10 or SLC3A2
   Evidence: PMID 14770309, 14770310

671. MAR05077
   alanine [extracellular] -> alanine [cytosol]
   Genes: (SLC7A8 and SLC3A2) or SLC7A2 or SLC7A5 or SLC36A1 or SLC7A10 or SLC7A1 or SLC43A1 or SLC7A7 or SLC7A3 or SLC43A2
   Evidence: PMID 12930836, 16288981, 911815, 10049700, 10574970, 11389679, 11557028, 11564694, 12824232, 14574404 Closed in the default model.

672. MAR05473
   alanine [cytosol] + glutamine [extracellular] <-> alanine [extracellular] + glutamine [cytosol]
   Genes: SLC7A5 or SLC7A10 or SLC3A2
   Evidence: PMID 14770309, 14770310

673. MAR05305
   alanine [extracellular] + Na+ [extracellular] -> alanine [cytosol] + Na+ [cytosol]
   Genes: SLC7A2 or SLC6A15 or SLC1A5 or SLC38A1 or SLC1A4 or SLC38A2 or SLC38A4 or SLC7A1 or SLC7A3 or SLC6A19 or SLC6A14
   Evidence: PMID 12845534, 10823827, 11452978, 15632147 Closed in the default model.

674. MAR05474
   alanine [cytosol] + serine [extracellular] <-> alanine [extracellular] + serine [cytosol]
   Genes: SLC7A5
   Evidence: PMID 14770309, 14770310

675. MAR05307
   alanine [extracellular] + H+ [cytosol] + 2 Na+ [extracellular] -> alanine [cytosol] + H+ [extracellular] + 2 Na+ [cytosol]
   Genes: SLC38A5 or SLC38A3

676. MAR05475
   alanine [cytosol] + methionine [extracellular] <-> alanine [extracellular] + methionine [cytosol]
   Genes: SLC7A5
   Evidence: PMID 14770309, 14770310

677. MAR05476
   alanine [cytosol] + tryptophan [extracellular] <-> alanine [extracellular] + tryptophan [cytosol]
   Genes: SLC7A5
   Evidence: PMID 14770309, 14770310

678. MAR05477
   alanine [cytosol] + phenylalanine [extracellular] <-> alanine [extracellular] + phenylalanine [cytosol]
   Genes: SLC7A5
   Evidence: PMID 14770309, 14770310

679. MAR05478
   alanine [cytosol] + tyrosine [extracellular] <-> alanine [extracellular] + tyrosine [cytosol]
   Genes: SLC7A5
   Evidence: PMID 14770309, 14770310

680. MAR05479
   alanine [cytosol] + cysteine [extracellular] <-> alanine [extracellular] + cysteine [cytosol]
   Genes: SLC7A5
   Evidence: PMID 14770309, 14770310

681. MAR05480
   alanine [cytosol] + leucine [extracellular] <-> alanine [extracellular] + leucine [cytosol]
   Genes: SLC7A5
   Evidence: PMID 14770309, 14770310

682. MAR05481
   alanine [cytosol] + proline [extracellular] <-> alanine [extracellular] + proline [cytosol]
   Genes: SLC7A5
   Evidence: PMID 14770309, 14770310

683. MAR05482
   alanine [cytosol] + asparagine [extracellular] <-> alanine [extracellular] + asparagine [cytosol]
   Genes: SLC7A5
   Evidence: PMID 14770309, 14770310

684. MAR05483
   alanine [cytosol] + valine [extracellular] <-> alanine [extracellular] + valine [cytosol]
   Genes: SLC7A5
   Evidence: PMID 14770309, 14770310

685. MAR05484
   alanine [cytosol] + threonine [extracellular] <-> alanine [extracellular] + threonine [cytosol]
   Genes: SLC7A5
   Evidence: PMID 14770309, 14770310

686. MAR05485
   alanine [cytosol] + homoserine [extracellular] <-> alanine [extracellular] + homoserine [cytosol]
   Genes: SLC7A5
   Evidence: PMID 14770309, 14770310

687. MAR05486
   alanine [cytosol] + isoleucine [extracellular] <-> alanine [extracellular] + isoleucine [cytosol]
   Genes: SLC7A5
   Evidence: PMID 14770309, 14770310

688. MAR05602
   alanine [extracellular] + glycine [cytosol] + Na+ [extracellular] -> alanine [cytosol] + glycine [extracellular] + Na+ [cytosol]
   Genes: SLC7A6 or SLC7A5
   Evidence: PMID 14770309, 14770310

689. MAR05587
   alanine [cytosol] + glycine [extracellular] + Na+ [extracellular] -> alanine [extracellular] + glycine [cytosol] + Na+ [cytosol]
   Genes: SLC7A6 or SLC7A5
   Evidence: PMID 14770309, 14770310

690. MAR05603
   alanine [extracellular] + glutamine [cytosol] + Na+ [extracellular] -> alanine [cytosol] + glutamine [extracellular] + Na+ [cytosol]
   Genes: SLC7A6 or SLC1A5
   Evidence: PMID 14770309, 14770310

691. MAR05618
   alanine [cytosol] + glutamine [extracellular] + Na+ [extracellular] -> alanine [extracellular] + glutamine [cytosol] + Na+ [cytosol]
   Genes: SLC7A6 or SLC1A5
   Evidence: PMID 14770309, 14770310

692. MAR05604
   alanine [extracellular] + Na+ [extracellular] + serine [cytosol] -> alanine [cytosol] + Na+ [cytosol] + serine [extracellular]
   Genes: SLC7A6 or SLC1A5 or SLC1A4
   Evidence: PMID 14770309, 14770310

693. MAR05633
   alanine [cytosol] + Na+ [extracellular] + serine [extracellular] -> alanine [extracellular] + Na+ [cytosol] + serine [cytosol]
   Genes: SLC7A6 or SLC1A5 or SLC1A4
   Evidence: PMID 14770309, 14770310

694. MAR05605
   alanine [extracellular] + methionine [cytosol] + Na+ [extracellular] -> alanine [cytosol] + methionine [extracellular] + Na+ [cytosol]
   Genes: SLC7A6 or SLC7A5
   Evidence: PMID 14770309, 14770310

695. MAR05648
   alanine [cytosol] + methionine [extracellular] + Na+ [extracellular] -> alanine [extracellular] + methionine [cytosol] + Na+ [cytosol]
   Genes: SLC7A6 or SLC7A5
   Evidence: PMID 14770309, 14770310

696. MAR05606
   alanine [extracellular] + Na+ [extracellular] + tryptophan [cytosol] -> alanine [cytosol] + Na+ [cytosol] + tryptophan [extracellular]
   Genes: SLC7A6 or SLC7A5
   Evidence: PMID 14770309, 14770310

697. MAR05663
   alanine [cytosol] + Na+ [extracellular] + tryptophan [extracellular] -> alanine [extracellular] + Na+ [cytosol] + tryptophan [cytosol]
   Genes: SLC7A6 or SLC7A5
   Evidence: PMID 14770309, 14770310

698. MAR05607
   alanine [extracellular] + Na+ [extracellular] + phenylalanine [cytosol] -> alanine [cytosol] + Na+ [cytosol] + phenylalanine [extracellular]
   Genes: SLC7A6 or SLC7A5
   Evidence: PMID 14770309, 14770310

699. MAR05678
   alanine [cytosol] + Na+ [extracellular] + phenylalanine [extracellular] -> alanine [extracellular] + Na+ [cytosol] + phenylalanine [cytosol]
   Genes: SLC7A6
   Evidence: PMID 14770309, 14770310

700. MAR05608
   alanine [extracellular] + Na+ [extracellular] + tyrosine [cytosol] -> alanine [cytosol] + Na+ [cytosol] + tyrosine [extracellular]
   Genes: SLC7A6 or SLC7A5
   Evidence: PMID 14770309, 14770310

701. MAR05693
   alanine [cytosol] + Na+ [extracellular] + tyrosine [extracellular] -> alanine [extracellular] + Na+ [cytosol] + tyrosine [cytosol]
   Genes: SLC7A6
   Evidence: PMID 14770309, 14770310

702. MAR05609
   alanine [extracellular] + cysteine [cytosol] + Na+ [extracellular] -> alanine [cytosol] + cysteine [extracellular] + Na+ [cytosol]
   Genes: SLC7A6 or SLC1A5 or SLC1A4
   Evidence: PMID 14770309, 14770310

703. MAR05708
   alanine [cytosol] + cysteine [extracellular] + Na+ [extracellular] -> alanine [extracellular] + cysteine [cytosol] + Na+ [cytosol]
   Genes: SLC7A6 or SLC1A5 or SLC1A4
   Evidence: PMID 14770309, 14770310

704. MAR05610
   alanine [extracellular] + leucine [cytosol] + Na+ [extracellular] -> alanine [cytosol] + leucine [extracellular] + Na+ [cytosol]
   Genes: SLC7A6 or SLC7A5
   Evidence: PMID 14770309, 14770310

705. MAR05723
   alanine [cytosol] + leucine [extracellular] + Na+ [extracellular] -> alanine [extracellular] + leucine [cytosol] + Na+ [cytosol]
   Genes: SLC7A6
   Evidence: PMID 14770309, 14770310

706. MAR05611
   alanine [extracellular] + Na+ [extracellular] + proline [cytosol] -> alanine [cytosol] + Na+ [cytosol] + proline [extracellular]
   Genes: SLC7A6 or SLC7A5
   Evidence: PMID 14770309, 14770310

707. MAR05738
   alanine [cytosol] + Na+ [extracellular] + proline [extracellular] -> alanine [extracellular] + Na+ [cytosol] + proline [cytosol]
   Genes: SLC7A6
   Evidence: PMID 14770309, 14770310

708. MAR05612
   alanine [extracellular] + asparagine [cytosol] + Na+ [extracellular] -> alanine [cytosol] + asparagine [extracellular] + Na+ [cytosol]
   Genes: SLC7A6 or SLC1A5
   Evidence: PMID 14770309, 14770310

709. MAR05753
   alanine [cytosol] + asparagine [extracellular] + Na+ [extracellular] -> alanine [extracellular] + asparagine [cytosol] + Na+ [cytosol]
   Genes: SLC7A6 or SLC1A5
   Evidence: PMID 14770309, 14770310

710. MAR05613
   alanine [extracellular] + Na+ [extracellular] + valine [cytosol] -> alanine [cytosol] + Na+ [cytosol] + valine [extracellular]
   Genes: SLC7A6 or SLC7A5
   Evidence: PMID 14770309, 14770310

711. MAR05768
   alanine [cytosol] + Na+ [extracellular] + valine [extracellular] -> alanine [extracellular] + Na+ [cytosol] + valine [cytosol]
   Genes: SLC7A6
   Evidence: PMID 14770309, 14770310

712. MAR05614
   alanine [extracellular] + Na+ [extracellular] + threonine [cytosol] -> alanine [cytosol] + Na+ [cytosol] + threonine [extracellular]
   Genes: SLC7A6 or SLC1A5 or SLC1A4
   Evidence: PMID 14770309, 14770310

713. MAR05783
   alanine [cytosol] + Na+ [extracellular] + threonine [extracellular] -> alanine [extracellular] + Na+ [cytosol] + threonine [cytosol]
   Genes: SLC7A6 or SLC1A5 or SLC1A4
   Evidence: PMID 14770309, 14770310

714. MAR05615
   alanine [extracellular] + homoserine [cytosol] + Na+ [extracellular] -> alanine [cytosol] + homoserine [extracellular] + Na+ [cytosol]
   Genes: SLC7A6 or SLC7A5
   Evidence: PMID 14770309, 14770310

715. MAR05798
   alanine [cytosol] + homoserine [extracellular] + Na+ [extracellular] -> alanine [extracellular] + homoserine [cytosol] + Na+ [cytosol]
   Genes: SLC7A6
   Evidence: PMID 14770309, 14770310

716. MAR05616
   alanine [extracellular] + isoleucine [cytosol] + Na+ [extracellular] -> alanine [cytosol] + isoleucine [extracellular] + Na+ [cytosol]
   Genes: SLC7A6 or SLC7A5
   Evidence: PMID 14770309, 14770310

717. MAR05813
   alanine [cytosol] + isoleucine [extracellular] + Na+ [extracellular] -> alanine [extracellular] + isoleucine [cytosol] + Na+ [cytosol]
   Genes: SLC7A6
   Evidence: PMID 14770309, 14770310

718. MAR05832
   alanine [extracellular] + lysine [cytosol] + Na+ [extracellular] -> alanine [cytosol] + lysine [extracellular] + Na+ [cytosol]
   Genes: SLC7A6
   Evidence: PMID 14770309, 14770310

719. MAR05908
   alanine [cytosol] + lysine [extracellular] -> alanine [extracellular] + lysine [cytosol]
   Genes: SLC7A9 and SLC7A6 and SLC3A1
   Evidence: PMID 14770309, 14770310

720. MAR05833
   alanine [extracellular] + arginine [cytosol] + Na+ [extracellular] -> alanine [cytosol] + arginine [extracellular] + Na+ [cytosol]
   Genes: SLC7A6
   Evidence: PMID 14770309, 14770310

721. MAR05924
   alanine [cytosol] + arginine [extracellular] -> alanine [extracellular] + arginine [cytosol]
   Genes: SLC7A9 and SLC7A6 and SLC3A1
   Evidence: PMID 14770309, 14770310

722. MAR05834
   alanine [extracellular] + Na+ [extracellular] + ornithine [cytosol] -> alanine [cytosol] + Na+ [cytosol] + ornithine [extracellular]
   Genes: SLC7A6
   Evidence: PMID 14770309, 14770310

723. MAR05940
   alanine [cytosol] + ornithine [extracellular] -> alanine [extracellular] + ornithine [cytosol]
   Genes: SLC7A9 and SLC7A6 and SLC3A1
   Evidence: PMID 14770309, 14770310

724. MAR05835
   alanine [extracellular] + histidine [cytosol] + Na+ [extracellular] -> alanine [cytosol] + histidine [extracellular] + Na+ [cytosol]
   Genes: SLC7A6
   Evidence: PMID 14770309, 14770310

725. MAR05956
   alanine [cytosol] + histidine [extracellular] -> alanine [extracellular] + histidine [cytosol]
   Genes: SLC7A9 and SLC7A6 and SLC3A1
   Evidence: PMID 14770309, 14770310

726. MAR05836
   alanine [extracellular] + citrulline [cytosol] + Na+ [extracellular] -> alanine [cytosol] + citrulline [extracellular] + Na+ [cytosol]
   Genes: SLC7A6
   Evidence: PMID 14770309, 14770310

727. MAR05972
   alanine [cytosol] + citrulline [extracellular] -> alanine [extracellular] + citrulline [cytosol]
   Genes: SLC7A9 and SLC7A6 and SLC3A1
   Evidence: PMID 14770309, 14770310

728. MAR06372
   alanine [extracellular] + H+ [extracellular] -> alanine [cytosol] + H+ [cytosol]
   Genes: SLC36A1 or SLC36A4 or SLC36A3 or SLC36A2
   Evidence: PMID 12748860

729. MAR05113
   alanine [cytosol] -> alanine [mitochondria]
   Genes: SFXN1
   Evidence: PMID 30442778

730. MAR04790
   alanine [cytosol] -> alanine [peroxisome] Closed in the default model.

731. L-Alanine Reversible Transport via Proton Symport, Lysosomal (MAR00066)
   alanine [lysosome] + H+ [lysosome] <-> alanine [cytosol] + H+ [cytosol]
   Genes: SLC36A1
   Evidence: PMID 11390972, 11959859

732. Transport of L-Cystine in Exchange of L-Alanine by B0, +At Transporter (MAR06891)
   alanine [cytosol] + cystine [extracellular] -> alanine [extracellular] + cystine [cytosol]
   Genes: SLC7A9 and SLC3A1
   Evidence: PMID 10958334, 19184091, 18195088, 11546643 Closed in the default model.

733. MAR09605
   alanine [extracellular] + H+ [cytosol] + Na+ [extracellular] -> alanine [cytosol] + H+ [extracellular] + Na+ [cytosol]
   Genes: SLC38A5

734. Transport of Alanine by Y+Lat1 Or Y+Lat2 with Symporter of H (MAR06863)
   alanine [extracellular] + arginine [cytosol] + H+ [extracellular] -> alanine [cytosol] + arginine [extracellular] + H+ [cytosol]
   Genes: (SLC7A6 and SLC3A2) or (SLC7A7 and SLC3A2)
   Evidence: PMID 11546643, 18195088

735. MAR05068
   arginine [extracellular] -> arginine [cytosol]
   Genes: SLC7A2 or SLC38A4 or SLC7A1 or SLC7A3
   Evidence: PMID 17466261, 7718542, 10049700, 10072483, 10391915, 10574970, 11004451, 11311135, 11389679, 11557028, 11564694, 11742812, 11827462, 12117417, 12824232, 14574404, 14770310, 7690540, 9751058, 9759917, 12883891, 16288981, 1904693, 4424190, 6432599, 9868191, 15465786, 16082501 Closed in the default model.

736. MAR05578
   arginine [cytosol] + lysine [extracellular] <-> arginine [extracellular] + lysine [cytosol]
   Genes: SLC7A6 or SLC7A5 or SLC3A2
   Evidence: PMID 14770309, 14770310

737. MAR05582
   arginine [cytosol] + ornithine [extracellular] <-> arginine [extracellular] + ornithine [cytosol]
   Genes: SLC7A6 or SLC7A5
   Evidence: PMID 14770309, 14770310

738. MAR05583
   arginine [cytosol] + histidine [extracellular] <-> arginine [extracellular] + histidine [cytosol]
   Genes: SLC7A6 or SLC7A5
   Evidence: PMID 14770309, 14770310

739. MAR05584
   arginine [cytosol] + citrulline [extracellular] <-> arginine [extracellular] + citrulline [cytosol]
   Genes: SLC7A6 or SLC7A5
   Evidence: PMID 14770309, 14770310

740. MAR05923
   arginine [extracellular] + glycine [cytosol] -> arginine [cytosol] + glycine [extracellular]
   Genes: SLC7A9 and SLC7A6 and SLC3A1
   Evidence: PMID 14770309, 14770310

741. MAR05828
   arginine [cytosol] + glycine [extracellular] + Na+ [extracellular] -> arginine [extracellular] + glycine [cytosol] + Na+ [cytosol]
   Genes: SLC7A6
   Evidence: PMID 14770309, 14770310

742. MAR05925
   arginine [extracellular] + glutamine [cytosol] -> arginine [cytosol] + glutamine [extracellular]
   Genes: SLC7A9 and SLC7A6 and SLC3A1
   Evidence: PMID 14770309, 14770310

743. MAR05838
   arginine [cytosol] + glutamine [extracellular] + Na+ [extracellular] -> arginine [extracellular] + glutamine [cytosol] + Na+ [cytosol]
   Genes: SLC7A6
   Evidence: PMID 14770309, 14770310

744. MAR05926
   arginine [extracellular] + serine [cytosol] -> arginine [cytosol] + serine [extracellular]
   Genes: SLC7A9 and SLC7A6 and SLC3A1
   Evidence: PMID 14770309, 14770310

745. MAR05843
   arginine [cytosol] + Na+ [extracellular] + serine [extracellular] -> arginine [extracellular] + Na+ [cytosol] + serine [cytosol]
   Genes: SLC7A6
   Evidence: PMID 14770309, 14770310

746. MAR05927
   arginine [extracellular] + methionine [cytosol] -> arginine [cytosol] + methionine [extracellular]
   Genes: SLC7A9 and SLC7A6 and SLC3A1
   Evidence: PMID 14770309, 14770310

747. MAR05848
   arginine [cytosol] + methionine [extracellular] + Na+ [extracellular] -> arginine [extracellular] + methionine [cytosol] + Na+ [cytosol]
   Genes: SLC7A6
   Evidence: PMID 14770309, 14770310

748. MAR05928
   arginine [extracellular] + tryptophan [cytosol] -> arginine [cytosol] + tryptophan [extracellular]
   Genes: SLC7A9 and SLC7A6 and SLC3A1
   Evidence: PMID 14770309, 14770310

749. MAR05853
   arginine [cytosol] + Na+ [extracellular] + tryptophan [extracellular] -> arginine [extracellular] + Na+ [cytosol] + tryptophan [cytosol]
   Genes: SLC7A6
   Evidence: PMID 14770309, 14770310

750. MAR05929
   arginine [extracellular] + phenylalanine [cytosol] -> arginine [cytosol] + phenylalanine [extracellular]
   Genes: SLC7A9 and SLC7A6 and SLC3A1
   Evidence: PMID 14770309, 14770310

751. MAR05858
   arginine [cytosol] + Na+ [extracellular] + phenylalanine [extracellular] -> arginine [extracellular] + Na+ [cytosol] + phenylalanine [cytosol]
   Genes: SLC7A6
   Evidence: PMID 14770309, 14770310

752. MAR05930
   arginine [extracellular] + tyrosine [cytosol] -> arginine [cytosol] + tyrosine [extracellular]
   Genes: SLC7A9 and SLC7A6 and SLC3A1
   Evidence: PMID 14770309, 14770310

753. MAR05863
   arginine [cytosol] + Na+ [extracellular] + tyrosine [extracellular] -> arginine [extracellular] + Na+ [cytosol] + tyrosine [cytosol]
   Genes: SLC7A6
   Evidence: PMID 14770309, 14770310

754. MAR05931
   arginine [extracellular] + cysteine [cytosol] -> arginine [cytosol] + cysteine [extracellular]
   Genes: SLC7A9 and SLC7A6 and SLC3A1
   Evidence: PMID 14770309, 14770310

755. MAR05868
   arginine [cytosol] + cysteine [extracellular] + Na+ [extracellular] -> arginine [extracellular] + cysteine [cytosol] + Na+ [cytosol]
   Genes: SLC7A6
   Evidence: PMID 14770309, 14770310

756. MAR05932
   arginine [extracellular] + leucine [cytosol] -> arginine [cytosol] + leucine [extracellular]
   Genes: SLC7A9 and SLC7A6 and SLC3A1
   Evidence: PMID 14770309, 14770310

757. MAR05873
   arginine [cytosol] + leucine [extracellular] + Na+ [extracellular] -> arginine [extracellular] + leucine [cytosol] + Na+ [cytosol]
   Genes: SLC7A6 or SLC7A7 or SLC3A2
   Evidence: PMID 14770309, 14770310

758. MAR05933
   arginine [extracellular] + proline [cytosol] -> arginine [cytosol] + proline [extracellular]
   Genes: SLC7A9 and SLC7A6 and SLC3A1
   Evidence: PMID 14770309, 14770310

759. MAR05878
   arginine [cytosol] + Na+ [extracellular] + proline [extracellular] -> arginine [extracellular] + Na+ [cytosol] + proline [cytosol]
   Genes: SLC7A6
   Evidence: PMID 14770309, 14770310

760. MAR05934
   arginine [extracellular] + asparagine [cytosol] -> arginine [cytosol] + asparagine [extracellular]
   Genes: SLC7A9 and SLC7A6 and SLC3A1
   Evidence: PMID 14770309, 14770310

761. MAR05883
   arginine [cytosol] + asparagine [extracellular] + Na+ [extracellular] -> arginine [extracellular] + asparagine [cytosol] + Na+ [cytosol]
   Genes: SLC7A6
   Evidence: PMID 14770309, 14770310

762. MAR05935
   arginine [extracellular] + valine [cytosol] -> arginine [cytosol] + valine [extracellular]
   Genes: SLC7A9 and SLC7A6 and SLC3A1
   Evidence: PMID 14770309, 14770310

763. MAR05888
   arginine [cytosol] + Na+ [extracellular] + valine [extracellular] -> arginine [extracellular] + Na+ [cytosol] + valine [cytosol]
   Genes: SLC7A6
   Evidence: PMID 14770309, 14770310

764. MAR05936
   arginine [extracellular] + threonine [cytosol] -> arginine [cytosol] + threonine [extracellular]
   Genes: SLC7A9 and SLC7A6 and SLC3A1
   Evidence: PMID 14770309, 14770310

765. MAR05893
   arginine [cytosol] + Na+ [extracellular] + threonine [extracellular] -> arginine [extracellular] + Na+ [cytosol] + threonine [cytosol]
   Genes: SLC7A6
   Evidence: PMID 14770309, 14770310

766. MAR05937
   arginine [extracellular] + homoserine [cytosol] -> arginine [cytosol] + homoserine [extracellular]
   Genes: SLC7A9 and SLC7A6 and SLC3A1
   Evidence: PMID 14770309, 14770310

767. MAR05898
   arginine [cytosol] + homoserine [extracellular] + Na+ [extracellular] -> arginine [extracellular] + homoserine [cytosol] + Na+ [cytosol]
   Genes: SLC7A6
   Evidence: PMID 14770309, 14770310

768. MAR05938
   arginine [extracellular] + isoleucine [cytosol] -> arginine [cytosol] + isoleucine [extracellular]
   Genes: SLC7A9 and SLC7A6 and SLC3A1
   Evidence: PMID 14770309, 14770310

769. MAR05903
   arginine [cytosol] + isoleucine [extracellular] + Na+ [extracellular] -> arginine [extracellular] + isoleucine [cytosol] + Na+ [cytosol]
   Genes: SLC7A6
   Evidence: PMID 14770309, 14770310

770. MAR08629
   arginine [extracellular] + Na+ [extracellular] -> arginine [cytosol] + Na+ [cytosol]
   Genes: SLC6A14 Closed in the default model.

771. MAR06299
   arginine [cytosol] + lysine [mitochondria] + H+ [inner mitochondria] -> arginine [mitochondria] + H+ [mitochondria] + lysine [cytosol]
   Genes: SLC25A2
   Evidence: PMID 14598172 Closed in the default model.

772. MAR06300
   arginine [mitochondria] + lysine [cytosol] + H+ [inner mitochondria] -> arginine [cytosol] + H+ [mitochondria] + lysine [mitochondria]
   Genes: SLC25A2
   Evidence: PMID 14598172 Closed in the default model.

773. MAR06308
   arginine [cytosol] + ornithine [mitochondria] + H+ [inner mitochondria] -> arginine [mitochondria] + H+ [mitochondria] + ornithine [cytosol]
   Genes: SLC25A15 or SLC25A2
   Evidence: PMID 14598172 Closed in the default model.

774. MAR06307
   arginine [mitochondria] + ornithine [cytosol] + H+ [inner mitochondria] -> arginine [cytosol] + H+ [mitochondria] + ornithine [mitochondria]
   Genes: SLC25A15 or SLC25A2
   Evidence: PMID 14598172 Closed in the default model.

775. MAR06310
   arginine [cytosol] + histidine [mitochondria] + H+ [inner mitochondria] -> arginine [mitochondria] + H+ [mitochondria] + histidine [cytosol]
   Genes: SLC25A2
   Evidence: PMID 14598172 Closed in the default model.

776. MAR06309
   arginine [mitochondria] + H+ [cytosol] + histidine [cytosol] -> arginine [cytosol] + H+ [mitochondria] + histidine [mitochondria]
   Genes: SLC25A2
   Evidence: PMID 14598172 Closed in the default model.

777. MAR06312
   arginine [cytosol] + citrulline [mitochondria] + H+ [inner mitochondria] -> arginine [mitochondria] + citrulline [cytosol] + H+ [mitochondria]
   Genes: SLC25A2
   Evidence: PMID 14598172 Closed in the default model.

778. MAR06311
   arginine [mitochondria] + citrulline [cytosol] + H+ [cytosol] -> arginine [cytosol] + citrulline [mitochondria] + H+ [mitochondria]
   Genes: SLC25A2
   Evidence: PMID 14598172 Closed in the default model.

779. MAR06323
   arginine [cytosol] + H+ [inner mitochondria] -> arginine [mitochondria] + H+ [mitochondria]
   Genes: SLC25A15 or SLC25A2
   Evidence: PMID 14598172, 18406340 Closed in the default model.

780. MAR06324
   arginine [mitochondria] + H+ [cytosol] -> arginine [cytosol] + H+ [mitochondria]
   Genes: SLC25A15 or SLC25A2
   Evidence: PMID 14598172, 8132483 Closed in the default model.

781. Arginine Mitochondrial Transport via Ornithine Carrier (MAR00079), EC 4.3.2.1
   arginine [cytosol] + H+ [mitochondria] <-> arginine [mitochondria] + H+ [cytosol]
   Genes: SLC25A15 or SLC25A2
   Evidence: PMID 14598172

782. Transport of Glutamine by Y+Lat1 Or Y+Lat2 with Symporter of H (MAR06897)
   arginine [cytosol] + glutamine [extracellular] + H+ [extracellular] -> arginine [extracellular] + glutamine [cytosol] + H+ [cytosol]
   Genes: (SLC7A6 and SLC3A2) or (SLC7A7 and SLC3A2)
   Evidence: PMID 11546643, 18195088

783. MAR09592
   arginine [extracellular] + chloride [extracellular] + 2 Na+ [extracellular] -> arginine [cytosol] + chloride [cytosol] + 2 Na+ [cytosol]
   Genes: SLC6A9 or SLC6A14 Closed in the default model.

784. Transport of L-Histidine by Y+Lat1 Or Y+Lat2 Transporters (MAR07102)
   arginine [cytosol] + histidine [extracellular] + Na+ [extracellular] -> arginine [extracellular] + histidine [cytosol] + Na+ [cytosol]
   Genes: (SLC7A6 and SLC3A2) or (SLC7A7 and SLC3A2)
   Evidence: PMID 11546643, 18195088

785. Arginine Transport by B0At3 (MAR09871)
   arginine [extracellular] + chloride [extracellular] + Na+ [extracellular] -> arginine [cytosol] + chloride [cytosol] + Na+ [cytosol]
   Genes: CLTRN and SLC6A18 Closed in the default model.

786. Transport of Histidine by Y+Lat1 Or Y+Lat2 with Symporter of H (MAR07105)
   arginine [cytosol] + H+ [extracellular] + histidine [extracellular] -> arginine [extracellular] + H+ [cytosol] + histidine [cytosol]
   Genes: (SLC7A6 and SLC3A2) or (SLC7A7 and SLC3A2)
   Evidence: PMID 11546643, 18195088

787. Putrescine Export via Putrescine/Arginine Exchanger (MAR11804), EC 3.6.3.44
   arginine [extracellular] + putrescine [cytosol] -> arginine [cytosol] + putrescine [extracellular]
   Genes: SLC7A7 and SLC3A2

788. Transport of Leucine by Y+Lat1 Or Y+Lat2 with Symporter of H (MAR07151)
   arginine [cytosol] + H+ [extracellular] + leucine [extracellular] -> arginine [extracellular] + H+ [cytosol] + leucine [cytosol]
   Genes: (SLC7A6 and SLC3A2) or (SLC7A7 and SLC3A2)
   Evidence: PMID 11546643, 18195088

789. Transport by Y+Lat-2 into Extracellular Space (MAR11810)
   arginine [extracellular] + N1-acetylspermidine [cytosol] -> arginine [cytosol] + N1-acetylspermidine [extracellular]
   Genes: SLC7A6 and SLC3A2
   Evidence: PMID 18660501

790. Transport of Methionine by Y+Lat1 Or Y+Lat2 with Symporter of H (MAR07153)
   arginine [cytosol] + H+ [extracellular] + methionine [extracellular] -> arginine [extracellular] + H+ [cytosol] + methionine [cytosol]
   Genes: (SLC7A6 and SLC3A2) or (SLC7A7 and SLC3A2)
   Evidence: PMID 11546643, 18195088

791. MAR05073
   methionine [cytosol] -> methionine [extracellular]
   Genes: (SLC7A8 and SLC3A2) or SLC7A2 or SLC7A5 or SLC36A1 or SLC7A1 or SLC43A1 or SLC7A7 or SLC7A3 or SLC43A2
   Evidence: PMID 12930836, 16288981, 911815, 10049700, 10574970, 11389679, 11557028, 11564694, 12824232, 14574404 Closed in the default model.

792. MAR05324
   methionine [extracellular] + Na+ [extracellular] -> methionine [cytosol] + Na+ [cytosol]
   Genes: SLC6A15 or SLC38A1 or SLC38A2 or SLC38A4 or SLC6A19 or SLC22A5 or SLC6A14
   Evidence: PMID 12845534 Closed in the default model.

793. MAR05461
   glycine [cytosol] + methionine [extracellular] <-> glycine [extracellular] + methionine [cytosol]
   Genes: SLC7A5
   Evidence: PMID 14770309, 14770310

794. MAR05076
   glycine [extracellular] -> glycine [cytosol]
   Genes: (SLC7A8 and SLC3A2) or SLC7A2 or SLC7A5 or SLC36A1 or SLC7A10 or SLC7A1 or SLC43A1 or SLC7A7 or SLC6A18 or SLC7A3 or SLC43A2
   Evidence: PMID 12930836, 16288981, 911815, 10049700, 10574970, 11389679, 11557028, 11564694, 12824232, 14574404 Closed in the default model.

795. MAR05459
   glutamine [cytosol] + glycine [extracellular] <-> glutamine [extracellular] + glycine [cytosol]
   Genes: SLC7A5
   Evidence: PMID 14770309, 14770310

796. MAR05308
   glutamine [extracellular] + Na+ [extracellular] -> glutamine [cytosol] + Na+ [cytosol]
   Genes: SLC6A15 or SLC1A5 or SLC38A1 or SLC38A2 or SLC38A4 or SLC6A19 or SLC6A14
   Evidence: PMID 12845534, 10823827, 11452978, 15632147 Closed in the default model.

797. MAR05078
   glutamine [cytosol] -> glutamine [extracellular]
   Genes: (SLC7A8 and SLC3A2) or SLC7A2 or SLC7A5 or SLC36A1 or SLC7A1 or SLC43A1 or SLC7A7 or SLC7A3 or SLC43A2
   Evidence: PMID 12930836, 16288981, 911815, 10049700, 10574970, 11389679, 11557028, 11564694, 12824232, 14574404 Closed in the default model.

798. MAR05310
   glutamine [extracellular] + H+ [cytosol] + 2 Na+ [extracellular] -> glutamine [cytosol] + H+ [extracellular] + 2 Na+ [cytosol]
   Genes: SLC38A5 or SLC38A3

799. MAR05487
   glutamine [cytosol] + serine [extracellular] <-> glutamine [extracellular] + serine [cytosol]
   Genes: SLC7A5 or SLC7A10 or SLC3A2
   Evidence: PMID 14770309, 14770310

800. MAR05488
   glutamine [cytosol] + methionine [extracellular] <-> glutamine [extracellular] + methionine [cytosol]
   Genes: SLC7A5
   Evidence: PMID 14770309, 14770310

801. MAR05489
   glutamine [cytosol] + tryptophan [extracellular] <-> glutamine [extracellular] + tryptophan [cytosol]
   Genes: SLC7A5
   Evidence: PMID 14770309, 14770310

802. MAR05490
   glutamine [cytosol] + phenylalanine [extracellular] <-> glutamine [extracellular] + phenylalanine [cytosol]
   Genes: SLC7A5
   Evidence: PMID 14770309, 14770310

803. MAR05491
   glutamine [cytosol] + tyrosine [extracellular] <-> glutamine [extracellular] + tyrosine [cytosol]
   Genes: SLC7A5
   Evidence: PMID 14770309, 14770310

804. MAR05492
   cysteine [cytosol] + glutamine [extracellular] <-> cysteine [extracellular] + glutamine [cytosol]
   Genes: (SLC7A10 and SLC3A2) or (SLC7A5 and SLC3A2)
   Evidence: PMID 14770309, 14770310

805. MAR05084
   cysteine [extracellular] -> cysteine [cytosol]
   Genes: (SLC7A8 and SLC3A2) or SLC7A2 or SLC7A5 or SLC36A1 or SLC7A10 or SLC7A1 or SLC43A1 or SLC7A7 or SLC7A3 or SLC43A2
   Evidence: PMID 12930836, 16288981, 911815, 10049700, 10574970, 11389679, 11557028, 11564694, 12824232, 14574404 Closed in the default model.

806. MAR05465
   cysteine [cytosol] + glycine [extracellular] <-> cysteine [extracellular] + glycine [cytosol]
   Genes: (SLC7A8 and SLC3A2) or SLC7A5
   Evidence: PMID 14770309, 14770310

807. MAR05504
   cysteine [cytosol] + serine [extracellular] <-> cysteine [extracellular] + serine [cytosol]
   Genes: SLC7A5
   Evidence: PMID 14770309, 14770310

808. MAR05515
   cysteine [cytosol] + methionine [extracellular] <-> cysteine [extracellular] + methionine [cytosol]
   Genes: SLC7A5
   Evidence: PMID 14770309, 14770310

809. MAR05525
   cysteine [cytosol] + tryptophan [extracellular] <-> cysteine [extracellular] + tryptophan [cytosol]
   Genes: SLC7A5
   Evidence: PMID 14770309, 14770310

810. MAR05534
   cysteine [cytosol] + phenylalanine [extracellular] <-> cysteine [extracellular] + phenylalanine [cytosol]
   Genes: SLC7A5 or ABCA1
   Evidence: PMID 14770309, 14770310

811. MAR05542
   cysteine [cytosol] + tyrosine [extracellular] <-> cysteine [extracellular] + tyrosine [cytosol]
   Genes: SLC7A5
   Evidence: PMID 14770309, 14770310

812. MAR05550
   cysteine [extracellular] + leucine [cytosol] -> cysteine [cytosol] + leucine [extracellular]
   Genes: SLC7A9 and SLC3A1
   Evidence: PMID 14770309, 14770310 Closed in the default model.

813. MAR05551
   cysteine [cytosol] + proline [extracellular] <-> cysteine [extracellular] + proline [cytosol]
   Genes: SLC7A5
   Evidence: PMID 14770309, 14770310